Microcystis_aeruginosa_PCC_9701_net_KBase_model (jackmeersman/ComputationalBiologyResearch): Fructose and mannose metabolism
Organism: Microcystis aeruginosa PCC 9701
6 reactions and 9 genes.
The model file names no subsystems; reactions are grouped by the subsystem or pathway that their identifiers have in BiGG, VMH, KEGG or MetaCyc, so a group may be only a fragment of its pathway.

1. D-Fructose 1-phosphate D-glyceraldehyde-3-phosphate-lyase (rxn01870_c0), EC 4.1.2.13
   D-fructose-1-phosphate <-> Glycerone-phosphate + D-Glyceraldehyde  (cytosol_0)
   Genes: kb|g.27461.CDS.4431 or kb|g.27461.CDS.956

2. L-Rhamnulose-1-phosphate lactaldehyde-lyase (rxn01621_c0), EC 4.1.2.19
   L-Rhamnulose 1-phosphate <-> Glycerone-phosphate + L-Lactaldehyde  (cytosol_0)
   Genes: kb|g.27461.CDS.2109

3. D-Mannose 6-phosphate 1,6-phosphomutase (rxn01329_c0), EC 5.4.2.8
   D-mannose-6-phosphate <-> D-Mannose1-phosphate  (cytosol_0)
   Genes: kb|g.27461.CDS.4287 or kb|g.27461.CDS.2927 or kb|g.27461.CDS.309

4. GTP:alpha-D-mannose-1-phosphate guanylyltransferase (rxn00641_c0), EC 2.7.7.13
   GTP + D-Mannose1-phosphate <-> PPi + GDP-mannose  (cytosol_0)
   Genes: ((kb|g.27461.CDS.309 or kb|g.27461.CDS.1162)) or ((kb|g.27461.CDS.309 or kb|g.27461.CDS.1162))

5. GDP mannose 4 6 hydro lyase GDP 4 dehydro 6 deoxy D mannose forming (rxn00642_c0), EC 4.2.1.47
   GDP-mannose -> H2O + GDP-4-dehydro-D-rhamnose  (cytosol_0)
   Genes: kb|g.27461.CDS.4023

6. GDP:D-mannose-1-phosphate guanylyltransferase (rxn00640_c0), EC 2.7.7.22
   GDP + D-Mannose1-phosphate <-> Phosphate + GDP-mannose  (cytosol_0)
   Genes: ((kb|g.27461.CDS.3996)) or ((kb|g.27461.CDS.3996))

Genes: kb|g.27461.CDS.4023, kb|g.27461.CDS.309, kb|g.27461.CDS.1162, kb|g.27461.CDS.4431, kb|g.27461.CDS.956, kb|g.27461.CDS.3996, kb|g.27461.CDS.2109, kb|g.27461.CDS.4287, kb|g.27461.CDS.2927